One subsystem of Generated by homology with MetaCyc database (JunGeng/Microbiota-D3), a genome-scale metabolic model of an organism or community that the file does not name: 20 reactions and 21 genes.

reaction | equation | compartment | EC | gene rule | PMID
lysinemdashtRNA ligase | ATP + L-lysine + LYS-tRNAs → AMP + Charged-LYS-tRNAs + diphosphate | system | 6.1.1.6 | WP_089535182.1 | -
valinemdashtRNA ligase | ATP + L-valine + VAL-tRNAs → AMP + Charged-VAL-tRNAs + diphosphate | system | 6.1.1.9 | WP_011374552.1 | -
histidinemdashtRNA ligase | ATP + L-histidine + HIS-tRNAs → AMP + Charged-HIS-tRNAs + diphosphate | system | 6.1.1.21 | WP_025015814.1 | -
threoninemdashtRNA ligase | ATP + L-threonine + THR-tRNAs → AMP + Charged-THR-tRNAs + diphosphate | system | 6.1.1.3 | WP_011375093.1 | -
glutamatemdashtRNA ligase;glutamyl-tRNAGlu synthetase | ATP + L-glutamate + GLT-tRNAs → AMP + Charged-GLT-tRNAs + diphosphate | system | 6.1.1.17 | WP_076631976.1 | -
asparaginemdashtRNA ligase;asparaginyl-tRNA synthetase | L-asparagine + ASN-tRNAs + ATP → AMP + Charged-ASN-tRNAs + diphosphate | system | 6.1.1.22 | WP_076631860.1 | -
methioninemdashtRNA ligase | ATP + ALA-tRNAs + L-methionine → AMP + Charged-MET-tRNAs + diphosphate | system | 6.1.1.10 | WP_076632147.1 | -
isoleucinemdashtRNA ligase | ATP + L-isoleucine + ILE-tRNAs → AMP + Charged-ILE-tRNAs + diphosphate | system | 6.1.1.5 | WP_011374463.1 | -
tryptophanmdashtRNA ligase | ATP + L-tryptophan + TRP-tRNAs → AMP + Charged-TRP-tRNAs + diphosphate | system | 6.1.1.2 | WP_011374036.1 | -
aspartyl-tRNAAsp synthetase;aspartatemdashtRNA ligase;aspartyl-tRNA synthetase | ASP-tRNAs + ATP + L-aspartate → AMP + Charged-ASP-tRNAs + diphosphate | system | 6.1.1.12 | WP_056948509.1 | -
methioninemdashtRNA ligase | ATP + ALA-tRNAs + L-methionine → AMP + L-methionyl-tRNA(fMet) + diphosphate | system | 6.1.1.10 | WP_076632147.1 | -
alaninemdashtRNA ligase | ALA-tRNAs + ATP + L-alanine → AMP + Charged-ALA-tRNAs + diphosphate | system | 6.1.1.7 | WP_016264658.1 | -
phenylalaninemdashtRNA ligase | ATP + L-phenylalanine + PHE-tRNAs → AMP + Charged-PHE-tRNAs + diphosphate | system | 6.1.1.20 | WP_076632101.1 or WP_076632102.1 | -
leucinemdashtRNA ligase | ATP + L-leucine + LEU-tRNAs → AMP + Charged-LEU-tRNAs + diphosphate | system | 6.1.1.4 | WP_011375128.1 | -
tyrosinemdashtRNA ligase | ATP + L-tyrosine + TYR-tRNAs → AMP + Charged-TYR-tRNAs + diphosphate | system | 6.1.1.1 | WP_076632384.1 | -
glycinemdashtRNA ligase | ATP + glycine + GLY-tRNAs → AMP + Charged-GLY-tRNAs + diphosphate | system | 6.1.1.14 | WP_011374582.1 or WP_076632575.1 | -
L-serine:tRNASer ligase (AMP-forming);seryl-tRNAser synthetase | ATP + L-serine + SER-tRNAs → AMP + Charged-SER-tRNAs + diphosphate | system | 6.1.1.11 | WP_035146408.1 | -
cysteinemdashtRNA ligase | ATP + L-cysteine + CYS-tRNAs → AMP + Charged-CYS-tRNAs + diphosphate | system | 6.1.1.16 | WP_056947506.1 | -
argininemdashtRNA ligase | L-arginine + ARG-tRNAs + ATP → AMP + Charged-ARG-tRNAs + diphosphate | system | 6.1.1.19 | WP_076631897.1 | -
prolinemdashtRNA ligase | ATP + L-proline + PRO-tRNAs → AMP + Charged-PRO-tRNAs + diphosphate | system | 6.1.1.15 | WP_056947067.1 | -

Subsystem: tRNA charging